One subsystem of Path2Models BMID000000141847, a genome-scale metabolic model of Listeria monocytogenes serotype 4b (strain CLIP80459): 20 reactions and 25 genes.
The model assigns no subsystems; reactions are grouped by the KEGG pathway of their KEGG reaction, so a group may be only a fragment of its pathway. Arrows are two-way because the pipeline did not curate directions.

reaction | equation | compartment | EC | gene rule | PMID
sn-Glycero-3-phosphoethanolamine glycerophosphohydrolase | H2O + sn-glycero-3-phosphoethanolamine zwitterion <-> H(+) + ethanolamine + sn-glycerol 3-phosphate(2-) | intracellular | 3.1.4.2, 3.1.4.46 | Lm4b_00642 or Lm4b_01301 | -
ethanolamine ammonia-lyase (acetaldehyde-forming) | NH4(+) + acetaldehyde <-> ethanolamine | intracellular | 4.3.1.7 | Lm4b_01179 or Lm4b_01180 or Lm4b_01181 or MetaCyc_GJF9_1768_MONOMER or MetaCyc_GJF9_1769_MONOMER | -
acyl-CoA:sn-glycerol-3-phosphate 1-O-acyltransferase | CoA + 1-acyl-sn-glycerol 3-phosphate <-> acyl-CoA + sn-glycerol 3-phosphate(2-) | intracellular | 2.3.1.15 | Lm4b_01294 or Lm4b_01825 or MetaCyc_GJF9_2716_MONOMER | -
acyl-CoA:1-acyl-sn-glycerol-3-phosphate 2-O-acyltransferase | a 1,2-diacylglycerol-3-phosphate + CoA <-> 1-acyl-sn-glycerol 3-phosphate + acyl-CoA | intracellular | 2.3.1.51 | Lm4b_01658 | -
Phosphatidylglycerol cholinephosphohydrolase | H2O + sn-glycerol 3-phosphate(2-) <-> H(+) + 1,2-diacyl-sn-glycerol + sn-glycerol 3-phosphate(2-) | intracellular | 3.1.4.3 | Lm4b_00203 | -
ATP:1,2-diacylglycerol 3-phosphotransferase | H(+) + a 1,2-diacylglycerol-3-phosphate + ADP <-> ATP + 1,2-diacyl-sn-glycerol | intracellular | 2.7.1.107 | Lm4b_01474 or MetaCyc_GJF9_2185_MONOMER | -
Phosphatidylcholine cholinephosphohydrolase | H(+) + choline phosphate + 1,2-diacyl-sn-glycerol <-> a 1,2-diacyl-sn-glycero-3-phosphocholine + H2O | intracellular | 3.1.4.3 | Lm4b_00203 | -
Phosphatidylethanolamine ethanolaminephosphohydrolase | H2O + sn-glycero-3-phosphoethanolamine zwitterion <-> phosphoethanolamine + 1,2-diacyl-sn-glycerol | intracellular | 3.1.4.3 | Lm4b_00203 | -
1,2-diacyl-sn-glycerol 3-phosphate phosphohydrolase | 1,2-diacyl-sn-glycerol + phosphate <-> a 1,2-diacylglycerol-3-phosphate + H2O | intracellular | 3.1.3.4, 3.1.3.81 | Lm4b_01474 | -
CTP:phosphatidate cytidyltransferase | H(+) + diphosphate(3-) + a CDP-diacylglycerol <-> H(+) + a 1,2-diacylglycerol-3-phosphate + CTP(3-) | intracellular | 2.7.7.41 | Lm4b_01324 or MetaCyc_GJF9_1970_MONOMER | -
CTP:1,2-diacyl-sn-glycerol 3-phosphotransferase | H(+) + a 1,2-diacylglycerol-3-phosphate + CDP <-> 1,2-diacyl-sn-glycerol + CTP(3-) | intracellular | 2.7.1.174 | Lm4b_01474 | -
CTP:sn-glycerol-3-phosphate cytidylyltransferase | H(+) + diphosphate(3-) + CDP-glycerol(2-) <-> H(+) + CTP(3-) + sn-glycerol 3-phosphate(2-) | intracellular | 2.7.7.39 | Lm4b_01104 or MetaCyc_GJF9_1657_MONOMER | -
sn-Glycerol-3-phosphate:NAD+ 2-oxidoreductase | H(+) + NADH(2-) + glycerone phosphate <-> sn-glycerol 3-phosphate(2-) + NAD(+) | intracellular | 1.1.1.261, 1.1.1.8, 1.1.1.94 | Lm4b_01953 | -
sn-Glycerol-3-phosphate:NADP+ 2-oxidoreductase | H(+) + NADPH + glycerone phosphate <-> NADP(+) + sn-glycerol 3-phosphate(2-) | intracellular | 1.1.1.261, 1.1.1.94 | Lm4b_01953 | -
sn-Glycerol-3-phosphate:(acceptor) 2-oxidoreductase | H(+) + sn-glycerol 3-phosphate(2-) + FAD <-> H(+) + FADH2 + glycerone phosphate | intracellular | 1.1.5.3, 1.1.99.5 | Lm4b_01302 | -
sn-Glycero-3-phosphocholine glycerophosphohydrolase | H2O + L-alpha-glycerophosphocholine <-> H(+) + sn-glycerol 3-phosphate(2-) + choline | intracellular | 3.1.4.2, 3.1.4.46 | Lm4b_00642 or Lm4b_01301 | -
CDP-diacylglycerol:sn-glycerol-3-phosphate 3-phosphatidyltransferase | H(+) + CMP + 3-(3-sn-phosphatidyl)-sn-glycerol 1-phosphate <-> a CDP-diacylglycerol + sn-glycerol 3-phosphate(2-) | intracellular | 2.7.8.5 | Lm4b_01405 | -
CDP-diacylglycerol:phosphatidylglycerol 3-phosphatidyltransferase | H(+) + CMP + a cardiolipin <-> a CDP-diacylglycerol + sn-glycerol 3-phosphate(2-) | intracellular | 2.7.8.-, 2.7.8.5 | Lm4b_00008 or Lm4b_02472 or MetaCyc_GJF9_10_MONOMER or MetaCyc_GJF9_3672_MONOMER | -
R07390 | alditol + a cardiolipin <-> 2 sn-glycerol 3-phosphate(2-) | intracellular | 2.7.8.- | Lm4b_00008 or Lm4b_02472 or MetaCyc_GJF9_10_MONOMER or MetaCyc_GJF9_3672_MONOMER | -
Phosphatidylglycerophosphate phosphohydrolase | H2O + 3-(3-sn-phosphatidyl)-sn-glycerol 1-phosphate <-> sn-glycerol 3-phosphate(2-) + phosphate | intracellular | 3.1.3.27 | - | -

Genes: Lm4b_01658, Lm4b_01294, Lm4b_01825, MetaCyc_GJF9_2716_MONOMER, Lm4b_01474, MetaCyc_GJF9_2185_MONOMER, Lm4b_00203, Lm4b_00642, Lm4b_01301, Lm4b_01953, Lm4b_01302, Lm4b_01179, Lm4b_01180, Lm4b_01181, MetaCyc_GJF9_1768_MONOMER, MetaCyc_GJF9_1769_MONOMER, Lm4b_01324, MetaCyc_GJF9_1970_MONOMER, Lm4b_01104, MetaCyc_GJF9_1657_MONOMER, Lm4b_01405, Lm4b_00008, Lm4b_02472, MetaCyc_GJF9_10_MONOMER, MetaCyc_GJF9_3672_MONOMER

Subsystem: Glycerophospholipid metabolism